Other carbon fixation pathways in an organism or community that the file does not name
Subsystem of Automatically generated from KEGG database (SysBioChalmers/RAVEN), a genome-scale metabolic model of an organism or community that the file does not name. It holds 57 reactions.

- NADP + Formate ⇌ NADPH + CO2 + H+. formate:NADP+ oxidoreductase (EC 1.17.1.10), no gene assigned.
- ATP + CoA + Acetate ⇌ PPi + AMP + Acetyl-CoA. acetate:CoA ligase (AMP-forming) (EC 6.2.1.1), no gene assigned.
- Phosphate + Acetyl-CoA ⇌ CoA + Acetylphosphate. acetyl-CoA:phosphate acetyltransferase (EC 2.3.1.8), no gene assigned.
- ATP + Acetate ⇌ ADP + Acetylphosphate. ATP:acetate phosphotransferase (EC 2.7.2.1, 2.7.2.15), no gene assigned.
- L-Citramalyl-CoA ⇌ Pyruvate + Acetyl-CoA. (3S)-citramalyl-CoA pyruvate-lyase (acetyl-CoA-forming) (EC 4.1.3.25), no gene assigned.
- H2O + ATP + Pyruvate ⇌ Phosphate + AMP + Phosphoenolpyruvate. ATP:pyruvate,water phosphotransferase (EC 2.7.9.2), no gene assigned.
- ATP + Phosphate + Pyruvate ⇌ PPi + AMP + Phosphoenolpyruvate. ATP:pyruvate,phosphate phosphotransferase (EC 2.7.9.1), no gene assigned.
- Phosphate + Oxaloacetate ⇌ H2O + CO2 + Phosphoenolpyruvate. phosphate:oxaloacetate carboxy-lyase (adding phosphate;phosphoenolpyruvate-forming) (EC 4.1.1.31), no gene assigned.
- ATP + Pyruvate + H2CO3 ⇌ ADP + Phosphate + Oxaloacetate. pyruvate:carbon-dioxide ligase (ADP-forming) (EC 6.4.1.1), no gene assigned.
- NAD + L-Malate ⇌ NADH + Oxaloacetate + H+. (S)-malate:NAD+ oxidoreductase (EC 1.1.1.37, 1.1.1.299), no gene assigned.
- ATP + CoA + Citrate ⇌ ADP + Phosphate + Acetyl-CoA + Oxaloacetate. acetyl-CoA:oxaloacetate C-acetyltransferase [(pro-S)-carboxymethyl-forming, ADP-phosphorylating] (EC 2.3.3.8), no gene assigned.
- 2 Acetyl-CoA ⇌ CoA + Acetoacetyl-CoA. acetyl-CoA:acetyl-CoA C-acetyltransferase (EC 2.3.1.9, 2.3.1.16), no gene assigned.
- NAD + (S)-3-Hydroxybutyryl-CoA ⇌ NADH + H+ + Acetoacetyl-CoA. (S)-3-hydroxybutanoyl-CoA:NAD+ oxidoreductase (EC 1.1.1.35), no gene assigned.
- (3S)-Citryl-CoA ⇌ Acetyl-CoA + Oxaloacetate. (3S)-citryl-CoA oxaloacetate-lyase (acetyl-CoA-forming) (EC 4.1.3.34), no gene assigned.
- Malyl-CoA ⇌ Acetyl-CoA + Glyoxalate. L-malyl-CoA glyoxylate-lyase (acetyl-CoA-forming) (EC 4.1.3.24), no gene assigned.
- ATP + Acetyl-CoA + H2CO3 ⇌ ADP + Phosphate + Malonyl-CoA. acetyl-CoA:carbon-dioxide ligase (ADP-forming) (EC 6.4.1.2), no gene assigned.
- NADP + CoA + 3-Oxopropanoate ⇌ NADPH + H+ + Malonyl-CoA. 3-oxopropanoate:NADP+ oxidoreductase (CoA-malonylating) (EC 1.2.1.75), no gene assigned.
- CO2 + Acetyl-CoA + 2 H+ + 2 Reducedferredoxin ⇌ CoA + Pyruvate + 2 Oxidizedferredoxin. pyruvate:ferredoxin 2-oxidoreductase (CoA-acetylating) (EC 1.2.7.1, 1.2.7.11), no gene assigned.
- CoA + Pyruvate + Oxidized flavodoxin ⇌ CO2 + Acetyl-CoA + Reduced flavodoxin. pyruvate:flavodoxin 2-oxidoreductase (CoA-acetylating) (EC 1.2.8.1), no gene assigned.
- Acetyl-CoA + Tetrahydrofolate ⇌ CoA + CO + 5-Methyltetrahydrofolate. R10243 (EC 2.1.1.258, 2.3.1.169), no gene assigned.
- H2O + 2 Oxidizedferredoxin + CO ⇌ CO2 + 2 H+ + 2 Reducedferredoxin. carbon-monoxide,water:ferredoxin oxidoreductase (EC 1.2.7.4), no gene assigned.
- CO2 + 2 H+ + Succinyl-CoA + 2 Reducedferredoxin ⇌ CoA + 2-Oxoglutarate + 2 Oxidizedferredoxin. 2-oxoglutarate:ferredoxin oxidoreductase (decarboxylating) (EC 1.2.7.3, 1.2.7.11), no gene assigned.
- NADP + Isocitrate ⇌ NADPH + CO2 + 2-Oxoglutarate + H+. isocitrate:NADP+ oxidoreductase (decarboxylating) (EC 1.1.1.42), no gene assigned.
- H+ + 5-Methyltetrahydrofolate + Corrinoid ⇌ Tetrahydrofolate + Methylcorrinoid. 5-methyltetrahydrofolate:corrinoid/iron-sulfur protein methyltransferase; (EC 2.1.1.258, 2.1.1.378, 2.1.1.385, 2.1.1.389), no gene assigned.
- ATP + Formate + Tetrahydrofolate ⇌ ADP + Phosphate + 10-Formyltetrahydrofolate. formate:tetrahydrofolate ligase (ADP-forming) (EC 6.3.4.3), no gene assigned.
- H2O + 5-10-Methenyltetrahydrofolate ⇌ H+ + 10-Formyltetrahydrofolate. 5,10-methenyltetrahydrofolate 5-hydrolase (decyclizing) (EC 3.5.4.9), no gene assigned.
- NAD + 5-Methyltetrahydrofolate ⇌ NADH + H+ + 5-10-Methylenetetrahydrofolate. 5-methyltetrahydrofolate:NAD+ oxidoreductase (EC 1.5.1.20, 1.5.1.54), no gene assigned.
- NADP + 5-10-Methylenetetrahydrofolate ⇌ NADPH + 5-10-Methenyltetrahydrofolate. 5,10-methylenetetrahydrofolate:NADP+ oxidoreductase (EC 1.5.1.5), no gene assigned.
- Glyoxalate + Propionyl-CoA ⇌ L-erythro-3-Methylmalyl-CoA. L-erythro-3-methylmalyl-CoA glyoxylate-lyase (propanoyl-CoA-forming) (EC 4.1.3.24), no gene assigned.
- L-erythro-3-Methylmalyl-CoA ⇌ H2O + Mesaconyl-CoA. (2R,3S)-2-methylmalyl-CoA hydro-lyase (2-methylfumaryl-CoA-forming) (EC 4.2.1.148), no gene assigned.
- Mesaconyl-CoA ⇌ (E)-3-carboxybut-2-enoyl-CoA. 2-methylfumaryl-CoA 1,4-CoA-mutase (EC 5.4.1.3), no gene assigned.
- H2O + (E)-3-carboxybut-2-enoyl-CoA ⇌ L-Citramalyl-CoA. 3-methylfumaryl-CoA hydratase; (EC 4.2.1.153), no gene assigned.
- L-methylmalonyl-CoA ⇌ Succinyl-CoA. (R)-methylmalonyl-CoA CoA-carbonylmutase (EC 5.4.99.2), no gene assigned.
- ATP + CoA + Succinate ⇌ ADP + Phosphate + Succinyl-CoA. succinate:CoA ligase (ADP-forming) (EC 6.2.1.5), no gene assigned.
- Succinyl-CoA + L-Malate ⇌ Succinate + Malyl-CoA. succinyl-CoA:(S)-malate CoA-transferase (EC 2.8.3.22), no gene assigned.
- NAD + Succinate ⇌ NADH + H+ + Fumarate. succinate:NAD+ oxidoreductase (EC 1.3.1.6), no gene assigned.
- L-Malate ⇌ H2O + Fumarate. (S)-malate hydro-lyase (fumarate-forming) (EC 4.2.1.2), no gene assigned.
- Succinate + C15602 ⇌ Fumarate + Reduced quinone. succinate:quinone oxidoreductase (EC 1.3.5.1), no gene assigned.
- Fumarate + CoM + HTP ⇌ Succinate + CoM-S-S-CoB. fumarate CoM:CoB oxidoreductase (succinate forming) (EC 1.3.4.1), no gene assigned.
- Succinate + 2 Cytochrome c3+ ⇌ Fumarate + 2 Cytochrome c2+. succinate:ferricytochrome-c oxidoreductase (EC 1.3.2.4), no gene assigned.
- NADPH + H+ + Succinyl-CoA ⇌ NADP + CoA + 4-Oxobutanoate. succinate-semialdehyde:NADP+ oxidoreductase (CoA-acylating) (EC 1.2.1.76), no gene assigned.
- NADP + 4-Hydroxybutanoate ⇌ NADPH + H+ + 4-Oxobutanoate. 4-hydroxybutanoate:NADP+ oxidoreductase (EC 1.1.1.-), no gene assigned.
- NADP + Propionyl-CoA ⇌ NADPH + H+ + Acrylyl-CoA. propanoyl-CoA:NADP+ 2-oxidoreductase; (EC 1.3.1.84, 1.3.1.-), no gene assigned.
- 3-Hydroxypropanoyl-CoA ⇌ H2O + Acrylyl-CoA. 3-hydroxypropionyl-CoA hydro-lyase (EC 4.2.1.17, 4.2.1.116, 4.2.1.-), no gene assigned.
- ATP + CoA + Citrate ⇌ ADP + Phosphate + (3S)-Citryl-CoA. citrate:CoA ligase (ADP-forming) (EC 6.2.1.18), no gene assigned.
- Citrate ⇌ H2O + cis-Aconitate. citrate hydro-lyase (cis-aconitate-forming) (EC 4.2.1.3), no gene assigned.
- Isocitrate ⇌ H2O + cis-Aconitate. isocitrate hydro-lyase (cis-aconitate-forming) (EC 4.2.1.3), no gene assigned.
- ATP + Propionyl-CoA + H2CO3 ⇌ ADP + Phosphate + D-methylmalonyl-CoA. propanoyl-CoA:carbon-dioxide ligase (ADP-forming) (EC 6.4.1.3), no gene assigned.
- L-methylmalonyl-CoA ⇌ D-methylmalonyl-CoA. methylmalonyl-CoA epimerase (EC 5.1.99.1), no gene assigned.
- (S)-3-Hydroxybutyryl-CoA ⇌ H2O + Crotonyl-CoA. (S)-3-hydroxybutanoyl-CoA hydro-lyase (EC 4.2.1.17, 4.2.1.150), no gene assigned.
- 4-Hydroxybutyryl-CoA ⇌ H2O + Crotonyl-CoA. 4-hydroxybutanoyl-CoA hydro-lyase (EC 4.2.1.120), no gene assigned.
- ADP + Phosphate + 3-Hydroxypropanoyl-CoA ⇌ ATP + CoA + Hydracrylic acid. rxn02260 (EC 6.2.1.-), no gene assigned.
- PPi + AMP + 3-Hydroxypropanoyl-CoA ⇌ ATP + CoA + Hydracrylic acid. 3-hydroxypropionate:CoA ligase (AMP-forming) (EC 6.2.1.36), no gene assigned.
- NADP + Hydracrylic acid ⇌ NADPH + H+ + 3-Oxopropanoate. 3-hydroxypropionate:NADP+ oxidoreductase (EC 1.1.1.298, 1.1.1.-), no gene assigned.
- ATP + CoA + 4-Hydroxybutanoate ⇌ PPi + AMP + 4-Hydroxybutyryl-CoA. 4-hydroxybutanoate:CoA ligase (AMP-forming) (EC 6.2.1.40), no gene assigned.
- ATP + CoA + 4-Hydroxybutanoate ⇌ ADP + Phosphate + 4-Hydroxybutyryl-CoA. 4-hydroxybutanoate:CoA ligase (ADP-forming) (EC 6.2.1.56), no gene assigned.
- Formate + 2 H+ ⇌ CO2 + H2. formate:proton oxidoreductase (EC 1.17.98.5), no gene assigned.